Pathway: Folate biosynthesis - Bradyrhizobium sp. RDM4
KEGG pathway brar00790
Organism: Bradyrhizobium sp. RDM4 (Prokaryotes > Bacteria > Alphaproteobacteria > Bradyrhizobium)
Derived from the reference map by orthology, which does not show that the pathway is active here.
Only part of this genome's gene assignments is listed here.
Class: Metabolism > Metabolism of cofactors and vitamins

## Reactions
  7,8-Dihydroneopterin => 6-(Hydroxymethyl)-7,8-dihydropterin. 7,8-Dihydroneopterin <=> Glycolaldehyde + 6-(Hydroxymethyl)-7,8-dihydropterin (R03504, EC 4.1.2.25). Catalysed by 7,8-dihydroneopterin aldolase/epimerase/oxygenase: folB (ACKN7S_34560).
  6-(Hydroxymethyl)-7,8-dihydropterin => 6-Hydroxymethyl-7,8-dihydropterin diphosphate. ATP + 6-(Hydroxymethyl)-7,8-dihydropterin <=> AMP + 6-Hydroxymethyl-7,8-dihydropterin diphosphate (R03503, EC 2.7.6.3). Catalysed by 2-amino-4-hydroxy-6-hydroxymethyldihydropteridine diphosphokinase: folK (ACKN7S_34565).
  6-(Hydroxymethyl)-7,8-dihydropterin => Dihydropteroate. 6-(Hydroxymethyl)-7,8-dihydropterin + 4-Aminobenzoate <=> Dihydropteroate + H2O (R03066, EC 2.5.1.15). Catalysed by dihydropteroate synthase: folP (ACKN7S_34555).
  6-Hydroxymethyl-7,8-dihydropterin diphosphate => Dihydropteroate. 6-Hydroxymethyl-7,8-dihydropterin diphosphate + 4-Aminobenzoate <=> Diphosphate + Dihydropteroate (R03067, EC 2.5.1.15). Catalysed by dihydropteroate synthase: folP.
  GTP => 2,5-Diamino-6-(5-phospho-D-ribosylamino)pyrimidin-4(3H)-one. GTP + 4 H2O <=> Formate + 2,5-Diamino-6-(5-phospho-D-ribosylamino)pyrimidin-4(3H)-one + 2 Orthophosphate (R00425, EC 3.5.4.25). Catalysed by 3,4-dihydroxy 2-butanone 4-phosphate synthase / GTP cyclohydrolase II: ribB (ACKN7S_21630), ribB (ACKN7S_37650).
  6-Carboxy-5,6,7,8-tetrahydropterin => 7-Carboxy-7-carbaguanine. 6-Carboxy-5,6,7,8-tetrahydropterin <=> 7-Carboxy-7-carbaguanine + Ammonia (R10002, EC 4.3.99.3). Catalysed by 7-carboxy-7-deazaguanine synthase: queE (ACKN7S_38380).
  7-Carboxy-7-carbaguanine => 7-Cyano-7-carbaguanine. 2 ATP + Ammonia + 7-Carboxy-7-carbaguanine <=> 2 AMP + 2 Diphosphate + 7-Cyano-7-carbaguanine (R09978, EC 6.3.4.20). Catalysed by 7-cyano-7-deazaguanine synthase: queC (ACKN7S_28215).
  GTP => (8S)-3',8-Cyclo-7,8-dihydroguanosine 5'-triphosphate. GTP + S-Adenosyl-L-methionine + Reduced acceptor <=> (8S)-3',8-Cyclo-7,8-dihydroguanosine 5'-triphosphate + 5'-Deoxyadenosine + L-Methionine + Acceptor (R09394, EC 4.1.99.22). Catalysed by GTP 3',8-cyclase: moaA (ACKN7S_32580).
  (8S)-3',8-Cyclo-7,8-dihydroguanosine 5'-triphosphate => Precursor Z. (8S)-3',8-Cyclo-7,8-dihydroguanosine 5'-triphosphate + H2O <=> Precursor Z + Diphosphate (R11372, EC 4.6.1.17). Catalysed by cyclic pyranopterin monophosphate synthase: moaC (ACKN7S_27530).
  Molybdopterin => Adenylated molybdopterin. ATP + Molybdopterin <=> Diphosphate + Adenylated molybdopterin (R09726, EC 2.7.7.75). Catalysed by molybdopterin adenylyltransferase: moaB (ACKN7S_38245).
  7,8-Dihydroneopterin => 7,8-Dihydroxanthopterin. 7,8-Dihydroneopterin + Oxygen <=> 7,8-Dihydroxanthopterin + Formate + Glycolaldehyde (R11037, EC 1.13.11.81). Catalysed by 7,8-dihydroneopterin aldolase/epimerase/oxygenase: folB.
  7,8-Dihydroneopterin <=> 7,8-Dihydromonapterin (R11073, EC 5.1.99.8). Catalysed by 7,8-dihydroneopterin aldolase/epimerase/oxygenase: folB.
  4a-Hydroxytetrahydrobiopterin => Dihydrobiopterin. 4a-Hydroxytetrahydrobiopterin <=> Dihydrobiopterin + H2O (R04734, EC 4.2.1.96). Catalysed by 4a-hydroxytetrahydrobiopterin dehydratase: ACKN7S_08335.
  Chorismate => 4-Amino-4-deoxychorismate. Chorismate + L-Glutamine <=> 4-Amino-4-deoxychorismate + L-Glutamate (R01716, EC 2.6.1.85). Catalysed by para-aminobenzoate synthetase component I: pabB (ACKN7S_02410), pabB (ACKN7S_40075).
